One subsystem of Lactobacillus rhamnosus strain 319_LRHA (Tjmoutinho/Lactobacillus), a genome-scale metabolic model of Lacticaseibacillus rhamnosus: 10 reactions and 18 genes.
The model file names no subsystems; reactions are grouped by the subsystem or pathway that their identifiers have in BiGG, VMH, KEGG or MetaCyc, so a group may be only a fragment of its pathway.

1. rxn02313, EC 1.1.1.-
   NADPH + H+ + L-Sorbose 1P ⇌ NADP + Sorbitol 6-phosphate  (cytosol)
   Genes: 47715__SBML_DOTiSBML_DOT__peg_._155

2. ATP:6-deoxy-L-galactose 1-phosphotransferase, EC 2.7.1.52
   ATP + L-Fucose ⇌ ADP + H+ + L-Fucose 1-phosphate  (cytosol)
   Genes: 47715__SBML_DOTiSBML_DOT__peg_._2266

3. ATP:D-fructose 1-phosphotransferase, EC 2.7.1.3
   ATP + D-Fructose ⇌ ADP + H+ + D-fructose-1-phosphate  (cytosol)
   Genes: 47715__SBML_DOTiSBML_DOT__peg_._301

4. ATP:D-fructose-1-phosphate 6-phosphotransferase, EC 2.7.1.56
   ATP + D-fructose-1-phosphate ⇌ ADP + H+ + D-fructose-1,6-bisphosphate  (cytosol)
   Genes: ((47715__SBML_DOTiSBML_DOT__peg_._1336 or 47715__SBML_DOTiSBML_DOT__peg_._842) and 47715__SBML_DOTiSBML_DOT__peg_._2266) or 47715__SBML_DOTiSBML_DOT__peg_._1322

5. D-Fructose 1-phosphate D-glyceraldehyde-3-phosphate-lyase, EC 4.1.2.13
   D-fructose-1-phosphate ⇌ Glycerone-phosphate + D-Glyceraldehyde  (cytosol)
   Genes: 47715__SBML_DOTiSBML_DOT__peg_._148 or 47715__SBML_DOTiSBML_DOT__peg_._2003 or 47715__SBML_DOTiSBML_DOT__peg_._570

6. L-Rhamnulose-1-phosphate lactaldehyde-lyase, EC 4.1.2.19
   L-Rhamnulose 1-phosphate ⇌ Glycerone-phosphate + L-Lactaldehyde  (cytosol)
   Genes: (47715__SBML_DOTiSBML_DOT__peg_._317 or 47715__SBML_DOTiSBML_DOT__peg_._810) or 47715__SBML_DOTiSBML_DOT__peg_._558

7. L-fucose aldose-ketose-isomerase, EC 5.3.1.25, 5.3.1.3
   L-Fucose ⇌ L-Fuculose  (cytosol)
   Genes: 47715__SBML_DOTiSBML_DOT__peg_._811

8. L-Rhamnose ketol-isomerase, EC 5.3.1.14
   L-Rhamnose ⇌ L-Rhamnulose  (cytosol)
   Genes: 47715__SBML_DOTiSBML_DOT__peg_._809 or 47715__SBML_DOTiSBML_DOT__peg_._809

9. ATP:L-rhamnulose 1-phosphotransferase, EC 2.7.1.5
   ATP + L-Rhamnulose ⇌ ADP + H+ + L-Rhamnulose 1-phosphate  (cytosol)
   Genes: (47715__SBML_DOTiSBML_DOT__peg_._807 or 47715__SBML_DOTiSBML_DOT__peg_._812) or 47715__SBML_DOTiSBML_DOT__peg_._162

10. D-Mannose 6-phosphate 1,6-phosphomutase, EC 5.4.2.8
   D-mannose-6-phosphate ⇌ D-Mannose1-phosphate  (cytosol)
   Genes: 47715__SBML_DOTiSBML_DOT__peg_._1916

Subsystem: Fructose and mannose metabolism